Pathway: Biosynthesis of secondary metabolites - Roseovarius mucosus (part 3 of 3)
KEGG pathway rmm01110
Organism: Roseovarius mucosus (Prokaryotes > Bacteria > Alphaproteobacteria > Roseovarius)
The steps and any description are KEGG's general ones. This genome's genes are matched to them by orthology.
Only part of this genome's gene assignments is listed here.

[Further reactions]
- Phosphatidate <=> 1-Acyl-sn-glycerol 3-phosphate. Phosphatidate + CoA <=> 1-Acyl-sn-glycerol 3-phosphate + Acyl-CoA (R02241, EC 2.3.1.51). Catalysed by 1-acyl-sn-glycerol-3-phosphate acyltransferase: ROSMUCSMR3_02516.
- ADP <=> ATP. ATP + NDP <=> ADP + Nucleoside triphosphate (R00331, EC 2.7.4.6). Catalysed by nucleoside-diphosphate kinase: ndk (ROSMUCSMR3_03451).
- L-Glutamate 5-semialdehyde <=> L-Glutamyl 5-phosphate. L-Glutamate 5-semialdehyde + Orthophosphate + NADP+ <=> L-Glutamyl 5-phosphate + NADPH + H+ (R03313, EC 1.2.1.41). Catalysed by glutamate-5-semialdehyde dehydrogenase: proA (ROSMUCSMR3_00368).
- N-Acetyl-L-glutamate 5-semialdehyde <=> N-Acetyl-L-glutamate 5-phosphate. N-Acetyl-L-glutamate 5-semialdehyde + Orthophosphate + NADP+ <=> N-Acetyl-L-glutamate 5-phosphate + NADPH + H+ (R03443, EC 1.2.1.38). Catalysed by N-acetyl-gamma-glutamyl-phosphate reductase: argC (ROSMUCSMR3_00548).
- L-Ornithine <=> Putrescine. L-Ornithine <=> Putrescine + CO2 (R00670, EC 4.1.1.17). Catalysed by ornithine decarboxylase: ldc (ROSMUCSMR3_01093).
- sn-Glycerol 3-phosphate <=> Glycerone phosphate. sn-Glycerol 3-phosphate + NAD+ <=> Glycerone phosphate + NADH + H+ (R00842, EC 1.1.1.94). Catalysed by glycerol-3-phosphate dehydrogenase (NAD(P)+): gpsA (ROSMUCSMR3_02108).
- sn-Glycerol 3-phosphate <=> Glycerone phosphate. sn-Glycerol 3-phosphate + NADP+ <=> Glycerone phosphate + NADPH + H+ (R00844, EC 1.1.1.94). Catalysed by glycerol-3-phosphate dehydrogenase (NAD(P)+): gpsA.
- sn-Glycerol 3-phosphate <=> Glycerone phosphate. sn-Glycerol 3-phosphate + FAD <=> Glycerone phosphate + FADH2 (R00848, EC 1.1.5.3). Catalysed by glycerol-3-phosphate dehydrogenase: glpD (ROSMUCSMR3_02708).
- sn-Glycerol 3-phosphate <=> 1-Acyl-sn-glycerol 3-phosphate. sn-Glycerol 3-phosphate + Acyl-CoA <=> 1-Acyl-sn-glycerol 3-phosphate + CoA (R00851, EC 2.3.1.15). Catalysed by glycerol-3-phosphate O-acyltransferase: plsB1 (ROSMUCSMR3_01833).
- sn-Glycerol 3-phosphate <=> 1-Acyl-sn-glycerol 3-phosphate. Acyl phosphate + sn-Glycerol 3-phosphate <=> 1-Acyl-sn-glycerol 3-phosphate + Orthophosphate (R12241, EC 2.3.1.275). Catalysed by acyl phosphate:glycerol-3-phosphate acyltransferase: plsY (ROSMUCSMR3_02746).
- D-Ribulose 5-phosphate <=> D-Xylulose 5-phosphate (R01529, EC 5.1.3.1). Catalysed by ribulose-phosphate 3-epimerase: rpe (ROSMUCSMR3_02520).
- 2-Polyprenyl-6-methoxyphenol <=> 2-Polyprenyl-6-methoxy-1,4-benzoquinone. 2-Polyprenyl-6-methoxyphenol + Oxygen <=> 2-Polyprenyl-6-methoxy-1,4-benzoquinone + H2O (R08773, EC 1.14.13.-). Catalysed by 2-octaprenyl-6-methoxyphenol hydroxylase: ubiH, ubiF.
- 2-Polyprenyl-6-methoxy-1,4-benzoquinone <=> 2-Polyprenyl-3-methyl-6-methoxy-1,4-benzoquinone. 2-Polyprenyl-6-methoxy-1,4-benzoquinone + S-Adenosyl-L-methionine <=> 2-Polyprenyl-3-methyl-6-methoxy-1,4-benzoquinone + S-Adenosyl-L-homocysteine (R08774). Catalysed by demethylmenaquinone methyltransferase / 2-methoxy-6-polyprenyl-1,4-benzoquinol methylase: ubiE.
- D-Fructose 1,6-bisphosphate <=> Glycerone phosphate + D-Glyceraldehyde 3-phosphate (R01068, EC 4.1.2.13). Catalysed by fructose-bisphosphate aldolase, class I: fda (ROSMUCSMR3_00703).
- D-Glyceraldehyde 3-phosphate <=> Glycerone phosphate (R01015, EC 5.3.1.1). Catalysed by triosephosphate isomerase (TIM): tpiA (ROSMUCSMR3_00395).
- D-Glyceraldehyde 3-phosphate <=> 3-Phospho-D-glyceroyl phosphate. D-Glyceraldehyde 3-phosphate + Orthophosphate + NAD+ <=> 3-Phospho-D-glyceroyl phosphate + NADH + H+ (R01061, EC 1.2.1.12). Catalysed by glyceraldehyde 3-phosphate dehydrogenase (phosphorylating): gapA (ROSMUCSMR3_03806).
- D-Glyceraldehyde 3-phosphate + D-Fructose 6-phosphate <=> D-Erythrose 4-phosphate + D-Xylulose 5-phosphate. D-Fructose 6-phosphate + D-Glyceraldehyde 3-phosphate <=> D-Erythrose 4-phosphate + D-Xylulose 5-phosphate (R01067, EC 2.2.1.1). Catalysed by transketolase: tktA (ROSMUCSMR3_00727).
- D-Glyceraldehyde 3-phosphate + Sedoheptulose 7-phosphate <=> D-Xylulose 5-phosphate + D-Ribose 5-phosphate. Sedoheptulose 7-phosphate + D-Glyceraldehyde 3-phosphate <=> D-Ribose 5-phosphate + D-Xylulose 5-phosphate (R01641, EC 2.2.1.1). Catalysed by transketolase: tktA.
- D-Ribose 5-phosphate <=> D-Ribulose 5-phosphate (R01056, EC 5.3.1.6). Catalysed by ribose 5-phosphate isomerase A: rpiA (ROSMUCSMR3_01284).
- D-Glyceraldehyde 3-phosphate + Sedoheptulose 7-phosphate <=> D-Erythrose 4-phosphate + D-Fructose 6-phosphate. Sedoheptulose 7-phosphate + D-Glyceraldehyde 3-phosphate <=> D-Erythrose 4-phosphate + D-Fructose 6-phosphate (R08575, EC 2.2.1.2). Catalysed by transaldolase: tal (ROSMUCSMR3_03851).
- D-Fructose 6-phosphate <=> D-Fructose 1,6-bisphosphate. D-Fructose 1,6-bisphosphate + H2O <=> D-Fructose 6-phosphate + Orthophosphate (R00762, EC 3.1.3.11). Catalysed by fructose-1,6-bisphosphatase II / sedoheptulose-1,7-bisphosphatase: glpX (ROSMUCSMR3_00956).
- 2-Oxoadipate <=> Glutaryl-CoA. 2-Oxoadipate + CoA + NAD+ <=> Glutaryl-CoA + CO2 + NADH + H+ (R01933, EC 1.2.1.-). Catalysed by dihydrolipoyl dehydrogenase: lpd, lpd3; 2-oxoglutarate dehydrogenase E2 component (dihydrolipoamide succinyltransferase): sucB.
- Glutaryl-CoA <=> Crotonoyl-CoA. Glutaryl-CoA + Electron-transferring flavoprotein <=> Crotonoyl-CoA + Reduced electron-transferring flavoprotein + CO2 (R02488, EC 1.3.8.6). Catalysed by glutaryl-CoA dehydrogenase: mmgC (ROSMUCSMR3_00145).
- N6-(L-1,3-Dicarboxypropyl)-L-lysine <=> L-Lysine. N6-(L-1,3-Dicarboxypropyl)-L-lysine + NAD+ + H2O <=> L-Lysine + 2-Oxoglutarate + NADH + H+ (R00715, EC 1.5.1.7). Catalysed by saccharopine dehydrogenase (NAD+, L-lysine forming): ald (ROSMUCSMR3_00818).
- Indole <=> L-Tryptophan. L-Serine + Indole <=> L-Tryptophan + H2O (R00674, EC 4.2.1.20). Catalysed by tryptophan synthase alpha chain: trpA; tryptophan synthase beta chain: trpB.
- L-Arginine <=> Urea + L-Ornithine. L-Arginine + H2O <=> L-Ornithine + Urea (R00551, EC 3.5.3.1). Catalysed by arginase: arcA (ROSMUCSMR3_04004).
- L-Arginine <=> L-Citrulline. L-Arginine + H2O <=> L-Citrulline + Ammonia (R00552, EC 3.5.3.6). Catalysed by arginine deiminase: arcA (ROSMUCSMR3_04168).
- L-Arginine <=> Agmatine. L-Arginine <=> Agmatine + CO2 (R00566, EC 4.1.1.19). Catalysed by arginine decarboxylase: cadA (ROSMUCSMR3_02966).
- Agmatine <=> Putrescine. Agmatine + H2O <=> Putrescine + Urea (R01157, EC 3.5.3.11). Catalysed by agmatinase: speB (ROSMUCSMR3_00683).
- Propanoyl-CoA <=> (S)-Methylmalonyl-CoA. ATP + Propanoyl-CoA + HCO3- <=> ADP + Orthophosphate + (S)-Methylmalonyl-CoA (R01859, EC 6.4.1.3). Catalysed by propionyl-CoA carboxylase alpha subunit: accA1 (ROSMUCSMR3_01044); propionyl-CoA carboxylase beta subunit: pccB (ROSMUCSMR3_01050).
- Prephenate <=> 3-(4-Hydroxyphenyl)pyruvate. Prephenate + NAD+ <=> 3-(4-Hydroxyphenyl)pyruvate + CO2 + NADH + H+ (R01728, EC 1.3.1.12). Catalysed by cyclohexadieny/prephenate dehydrogenase: tyrA.
- Isocitrate <=> Oxalosuccinate. Isocitrate + NADP+ <=> Oxalosuccinate + NADPH + H+ (R01899, EC 1.1.1.42). Catalysed by isocitrate dehydrogenase: icd (ROSMUCSMR3_01738).
- Oxalosuccinate <=> 2-Oxoglutarate. Oxalosuccinate <=> 2-Oxoglutarate + CO2 (R00268, EC 1.1.1.42). Catalysed by isocitrate dehydrogenase: icd.
- (S)-Malate <=> Fumarate. (S)-Malate <=> Fumarate + H2O (R01082, EC 4.2.1.2). Catalysed by fumarate hydratase, class II: fumC (ROSMUCSMR3_00068).
- D-Glucose 1-phosphate <=> alpha-D-Glucose 6-phosphate (R00959, EC 5.4.2.2). Catalysed by phosphomannomutase / phosphoglucomutase: algC.
- alpha-D-Glucose 6-phosphate <=> beta-D-Glucose 6-phosphate (R02739, EC 5.3.1.9). Catalysed by glucose-6-phosphate isomerase: pgi (ROSMUCSMR3_00579).
- beta-D-Glucose 6-phosphate <=> D-Glucono-1,5-lactone 6-phosphate. beta-D-Glucose 6-phosphate + NADP+ <=> D-Glucono-1,5-lactone 6-phosphate + NADPH + H+ (R02736, EC 1.1.1.363, 1.1.1.49). Catalysed by glucose-6-phosphate 1-dehydrogenase: zwf (ROSMUCSMR3_02837).
- D-Glucono-1,5-lactone 6-phosphate <=> 6-Phospho-D-gluconate. D-Glucono-1,5-lactone 6-phosphate + H2O <=> 6-Phospho-D-gluconate (R02035, EC 3.1.1.31). Catalysed by 6-phosphogluconolactonase: pgl (ROSMUCSMR3_00578).
- 6-Phospho-D-gluconate <=> D-Ribulose 5-phosphate. 6-Phospho-D-gluconate + NADP+ <=> D-Ribulose 5-phosphate + CO2 + NADPH + H+ (R01528, EC 1.1.1.44). Catalysed by 6-phosphogluconate dehydrogenase: gnd (ROSMUCSMR3_00513).
- 6-Phospho-D-gluconate <=> D-Ribulose 5-phosphate. 6-Phospho-D-gluconate + NAD+ <=> D-Ribulose 5-phosphate + CO2 + NADH + H+ (R10221, EC 1.1.1.343). Catalysed by 6-phosphogluconate dehydrogenase: gnd.
- beta-D-Glucose 6-phosphate <=> D-Glucono-1,5-lactone 6-phosphate. beta-D-Glucose 6-phosphate + NAD+ <=> D-Glucono-1,5-lactone 6-phosphate + NADH + H+ (R10907, EC 1.1.1.363). Catalysed by glucose-6-phosphate 1-dehydrogenase: zwf.
- alpha-D-Glucose 6-phosphate <=> beta-D-Fructose 6-phosphate (R02740, EC 5.3.1.9). Catalysed by glucose-6-phosphate isomerase: pgi.
- alpha-D-Glucose 6-phosphate <=> D-Fructose 6-phosphate (R13199, EC 5.3.1.9). Catalysed by glucose-6-phosphate isomerase: pgi.
- D-Glucose 1-phosphate <=> D-Glucose 6-phosphate (R08639, EC 5.4.2.2). Catalysed by phosphomannomutase / phosphoglucomutase: algC.
- D-Glucose 6-phosphate <=> D-Glucose. ATP + D-Glucose <=> ADP + D-Glucose 6-phosphate (R00299, EC 2.7.1.2). Catalysed by glucokinase: glk (ROSMUCSMR3_01755).
- D-Glucose 6-phosphate <=> D-Fructose 6-phosphate (R00771, EC 5.3.1.9). Catalysed by glucose-6-phosphate isomerase: pgi.
- 1-Hydroxy-1,2-dihydrolycopene <=> 3,4-Dihydroanhydrorhodovibrin. 1-Hydroxy-1,2-dihydrolycopene + S-Adenosyl-L-methionine <=> 3,4-Dihydroanhydrorhodovibrin + S-Adenosyl-L-homocysteine (R07527, EC 2.1.1.210). Catalysed by demethylspheroidene O-methyltransferase: crtF.
- 3,4-Dihydroanhydrorhodovibrin <=> 3',4'-Dihydrorhodovibrin. 3,4-Dihydroanhydrorhodovibrin + H2O <=> 3',4'-Dihydrorhodovibrin (R07528, EC 4.2.1.131). Catalysed by carotenoid 1,2-hydratase: crtC.
- 3',4'-Dihydrorhodovibrin <=> 3,4,3',4'-Tetrahydrospirilloxanthin. 3',4'-Dihydrorhodovibrin + S-Adenosyl-L-methionine <=> 3,4,3',4'-Tetrahydrospirilloxanthin + S-Adenosyl-L-homocysteine (R07529, EC 2.1.1.210). Catalysed by demethylspheroidene O-methyltransferase: crtF.
- Spirilloxanthin <=> 2-Ketospirilloxanthin. Spirilloxanthin + 2 Oxygen + 4 Reduced ferredoxin + 4 H+ <=> 2-Ketospirilloxanthin + 3 H2O + 4 Oxidized ferredoxin (R07525, EC 1.14.15.9). Catalysed by spheroidene monooxygenase: crtA.
- 2-Ketospirilloxanthin <=> 2,2'-Diketospirilloxanthin. 2-Ketospirilloxanthin + 2 Oxygen + 4 Reduced ferredoxin + 4 H+ <=> 2,2'-Diketospirilloxanthin + 3 H2O + 4 Oxidized ferredoxin (R07526, EC 1.14.15.9). Catalysed by spheroidene monooxygenase: crtA.
- L-Homoserine <=> O-Succinyl-L-homoserine. Succinyl-CoA + L-Homoserine <=> CoA + O-Succinyl-L-homoserine (R01777, EC 2.3.1.46). Catalysed by homoserine O-succinyltransferase/O-acetyltransferase: metA (ROSMUCSMR3_03985).
- O-Succinyl-L-homoserine <=> Succinate + L-Cystathionine. O-Succinyl-L-homoserine + L-Cysteine <=> L-Cystathionine + Succinate (R03260, EC 2.5.1.48). Catalysed by cystathionine gamma-synthase: metB (ROSMUCSMR3_00339).
- Succinate <=> Succinyl-CoA. ATP + Succinate + CoA <=> ADP + Orthophosphate + Succinyl-CoA (R00405, EC 6.2.1.5). Catalysed by succinyl-CoA synthetase alpha subunit: sucD (ROSMUCSMR3_02510).
- Succinate <=> Fumarate. Quinone + Succinate <=> Hydroquinone + Fumarate (R02164, EC 1.3.5.1). Catalysed by succinate dehydrogenase flavoprotein subunit: sdhA (ROSMUCSMR3_02341); succinate dehydrogenase iron-sulfur subunit: sdhB (ROSMUCSMR3_02344); succinate dehydrogenase cytochrome b subunit: sdhC (ROSMUCSMR3_02339); succinate dehydrogenase flavoprotein subunit: frdA (ROSMUCSMR3_02045); succinate dehydrogenase iron-sulfur subunit: frdB (ROSMUCSMR3_02048); succinate dehydrogenase subunit C: ROSMUCSMR3_02047; succinate dehydrogenase subunit D: sdhC (ROSMUCSMR3_02046).
- L-Threonine <=> 2-Oxobutanoate. L-Threonine <=> 2-Oxobutanoate + Ammonia (R00996, EC 4.3.1.19). Catalysed by threonine dehydratase: ilvA, tdcB.
- Chlorobactene <=> Hydroxychlorobactene. Chlorobactene + H2O <=> Hydroxychlorobactene (R07543, EC 4.2.1.131). Catalysed by carotenoid 1,2-hydratase: crtC.
- Penicillin <=> Penicilloic acid. Penicillin + H2O <=> Penicilloic acid (R06363, EC 3.5.2.6). Catalysed by beta-lactamase class A: bla (ROSMUCSMR3_03309).
- Fe-coproporphyrin III <=> Coproporphyrin III. Fe-coproporphyrin III + 2 H+ <=> Coproporphyrin III + Fe2+ (R11329, EC 4.99.1.9). Catalysed by protoporphyrin/coproporphyrin ferrochelatase: hemH.
- Aminofructose 6-phosphate <=> Iminoerythrose 4-phosphate. Aminofructose 6-phosphate + D-Ribose 5-phosphate <=> Iminoerythrose 4-phosphate + Sedoheptulose 7-phosphate (R06590, EC 2.2.1.1). Catalysed by transketolase: tktA.
- AMP <=> ADP. ATP + AMP <=> 2 ADP (R00127, EC 2.7.4.3). Catalysed by adenylate kinase: adk (ROSMUCSMR3_01968).
- IMP <=> 1-(5'-Phosphoribosyl)-5-formamido-4-imidazolecarboxamide. IMP + H2O <=> 1-(5'-Phosphoribosyl)-5-formamido-4-imidazolecarboxamide (R01127, EC 3.5.4.10). Catalysed by phosphoribosylaminoimidazolecarboxamide formyltransferase / IMP cyclohydrolase: purH (ROSMUCSMR3_03001).
- IMP <=> Xanthosine 5'-phosphate. IMP + NAD+ + H2O <=> Xanthosine 5'-phosphate + NADH + H+ (R01130, EC 1.1.1.205). Catalysed by IMP dehydrogenase: guaB (ROSMUCSMR3_00263).
- Xanthosine 5'-phosphate <=> Xanthine. Xanthosine 5'-phosphate + Diphosphate <=> Xanthine + 5-Phospho-alpha-D-ribose 1-diphosphate (R02142, EC 2.4.2.22, 2.4.2.8). Catalysed by hypoxanthine phosphoribosyltransferase: hpt (ROSMUCSMR3_00183); xanthine phosphoribosyltransferase: gpt (ROSMUCSMR3_03840).
- Xanthosine 5'-phosphate <=> Xanthosine. Xanthosine 5'-phosphate + H2O <=> Xanthosine + Orthophosphate (R02719, EC 3.1.3.5). Catalysed by 5'/3'-nucleotidase: surE (ROSMUCSMR3_00168).
- L-Asparagine <=> L-Aspartate. L-Asparagine + H2O <=> L-Aspartate + Ammonia (R00485, EC 3.5.1.1). Catalysed by L-asparaginase: ansA (ROSMUCSMR3_01634).
- Sulfate <=> Adenylyl sulfate. ATP + Sulfate <=> Diphosphate + Adenylyl sulfate (R00529, EC 2.7.7.4). Catalysed by sulfate adenylyltransferase: sat_cysC (ROSMUCSMR3_01742).
- N-Acetylornithine <=> L-Ornithine. N-Acetylornithine + H2O <=> Acetate + L-Ornithine (R00669, EC 3.5.1.16). Catalysed by acetylornithine deacetylase: argE (ROSMUCSMR3_00924).
- Ethanol <=> Acetaldehyde. Ethanol + NAD+ <=> Acetaldehyde + NADH + H+ (R00754, EC 1.1.1.1). Catalysed by S-(hydroxymethyl)glutathione dehydrogenase / alcohol dehydrogenase: flhA (ROSMUCSMR3_01467), flhA (ROSMUCSMR3_02350).
- 5-Phosphoribosylamine <=> 5-Phospho-alpha-D-ribose 1-diphosphate. 5-Phosphoribosylamine + Diphosphate + L-Glutamate <=> L-Glutamine + 5-Phospho-alpha-D-ribose 1-diphosphate + H2O (R01072, EC 2.4.2.14). Catalysed by amidophosphoribosyltransferase: purF (ROSMUCSMR3_00164).
- L-Leucine <=> 4-Methyl-2-oxopentanoate. L-Leucine + H2O + NAD+ <=> 4-Methyl-2-oxopentanoate + Ammonia + NADH + H+ (R01088, EC 1.4.1.9). Catalysed by leucine dehydrogenase: ldh.
- L-Leucine <=> 4-Methyl-2-oxopentanoate. L-Leucine + 2-Oxoglutarate <=> 4-Methyl-2-oxopentanoate + L-Glutamate (R01090, EC 2.6.1.42). Catalysed by branched-chain amino acid aminotransferase: ilvE.
- beta-D-Glucose <=> beta-D-Glucose 6-phosphate. ATP + beta-D-Glucose <=> ADP + beta-D-Glucose 6-phosphate (R01600, EC 2.7.1.2). Catalysed by glucokinase: glk.
- Apo-[acyl-carrier protein] <=> Acyl-carrier protein. CoA + Apo-[acyl-carrier protein] <=> Adenosine 3',5'-bisphosphate + Acyl-carrier protein (R01625, EC 2.7.8.7). Catalysed by holo-[acyl-carrier protein] synthase: acpS (ROSMUCSMR3_01330).
- alpha-D-Glucose <=> alpha-D-Glucose 6-phosphate. ATP + alpha-D-Glucose <=> ADP + alpha-D-Glucose 6-phosphate (R01786, EC 2.7.1.2). Catalysed by glucokinase: glk.
- (S)-3-Hydroxybutanoyl-CoA <=> Acetoacetyl-CoA. (S)-3-Hydroxybutanoyl-CoA + NAD+ <=> Acetoacetyl-CoA + NADH + H+ (R01975, EC 1.1.1.35). Catalysed by 3-hydroxyacyl-CoA dehydrogenase / enoyl-CoA hydratase / 3-hydroxybutyryl-CoA epimerase: fadJ (ROSMUCSMR3_02392).
- N-Acetylornithine <=> N-Acetyl-L-glutamate 5-semialdehyde. N-Acetylornithine + 2-Oxoglutarate <=> N-Acetyl-L-glutamate 5-semialdehyde + L-Glutamate (R02283, EC 2.6.1.11). Catalysed by acetylornithine/N-succinyldiaminopimelate aminotransferase: astC (ROSMUCSMR3_00515).
- (S)-3-Hydroxybutanoyl-CoA <=> Crotonoyl-CoA. (S)-3-Hydroxybutanoyl-CoA <=> Crotonoyl-CoA + H2O (R03026, EC 4.2.1.17). Catalysed by 3-hydroxyacyl-CoA dehydrogenase / enoyl-CoA hydratase / 3-hydroxybutyryl-CoA epimerase: fadJ.
- 5-Phosphoribosylamine <=> 5'-Phosphoribosylglycinamide. ATP + 5-Phosphoribosylamine + Glycine <=> ADP + Orthophosphate + 5'-Phosphoribosylglycinamide (R04144, EC 6.3.4.13). Catalysed by phosphoribosylamine---glycine ligase: purD (ROSMUCSMR3_00984).
- 5'-Phosphoribosylglycinamide <=> 5'-Phosphoribosyl-N-formylglycinamide. 10-Formyltetrahydrofolate + 5'-Phosphoribosylglycinamide <=> Tetrahydrofolate + 5'-Phosphoribosyl-N-formylglycinamide (R04325, EC 2.1.2.2). Catalysed by phosphoribosylglycinamide formyltransferase 1: purN (ROSMUCSMR3_00045).
- 5'-Phosphoribosyl-N-formylglycinamide <=> 2-(Formamido)-N1-(5'-phosphoribosyl)acetamidine. ATP + 5'-Phosphoribosyl-N-formylglycinamide + L-Glutamine + H2O <=> ADP + Orthophosphate + 2-(Formamido)-N1-(5'-phosphoribosyl)acetamidine + L-Glutamate (R04463, EC 6.3.5.3). Catalysed by phosphoribosylformylglycinamidine synthase subunit PurS: purS (ROSMUCSMR3_00056); phosphoribosylformylglycinamidine synthase subunit PurQ / glutaminase: purQ; phosphoribosylformylglycinamidine synthase subunit PurL: purL (ROSMUCSMR3_00679).
- 2-(Formamido)-N1-(5'-phosphoribosyl)acetamidine <=> Aminoimidazole ribotide. ATP + 2-(Formamido)-N1-(5'-phosphoribosyl)acetamidine <=> ADP + Orthophosphate + Aminoimidazole ribotide (R04208, EC 6.3.3.1). Catalysed by phosphoribosylformylglycinamidine cyclo-ligase: purM (ROSMUCSMR3_00044).
- Aminoimidazole ribotide <=> 5-Carboxyamino-1-(5-phospho-D-ribosyl)imidazole. ATP + Aminoimidazole ribotide + HCO3- <=> ADP + Orthophosphate + 5-Carboxyamino-1-(5-phospho-D-ribosyl)imidazole (R07404, EC 6.3.4.18). Catalysed by 5-(carboxyamino)imidazole ribonucleotide synthase: purK (ROSMUCSMR3_01747).
- 5-Carboxyamino-1-(5-phospho-D-ribosyl)imidazole <=> 1-(5-Phospho-D-ribosyl)-5-amino-4-imidazolecarboxylate (R07405, EC 5.4.99.18). Catalysed by 5-(carboxyamino)imidazole ribonucleotide mutase: purE (ROSMUCSMR3_01746).
- 1-(5-Phospho-D-ribosyl)-5-amino-4-imidazolecarboxylate <=> 1-(5'-Phosphoribosyl)-5-amino-4-(N-succinocarboxamide)-imidazole. ATP + 1-(5-Phospho-D-ribosyl)-5-amino-4-imidazolecarboxylate + L-Aspartate <=> ADP + Orthophosphate + 1-(5'-Phosphoribosyl)-5-amino-4-(N-succinocarboxamide)-imidazole (R04591, EC 6.3.2.6). Catalysed by phosphoribosylaminoimidazole-succinocarboxamide synthase: purC (ROSMUCSMR3_00055).
- 1-(5'-Phosphoribosyl)-5-amino-4-(N-succinocarboxamide)-imidazole <=> 1-(5'-Phosphoribosyl)-5-amino-4-imidazolecarboxamide. 1-(5'-Phosphoribosyl)-5-amino-4-(N-succinocarboxamide)-imidazole <=> Fumarate + 1-(5'-Phosphoribosyl)-5-amino-4-imidazolecarboxamide (R04559, EC 4.3.2.2). Catalysed by adenylosuccinate lyase: purB (ROSMUCSMR3_00647).
- 1-(5'-Phosphoribosyl)-5-amino-4-imidazolecarboxamide <=> 1-(5'-Phosphoribosyl)-5-formamido-4-imidazolecarboxamide. 10-Formyltetrahydrofolate + 1-(5'-Phosphoribosyl)-5-amino-4-imidazolecarboxamide <=> Tetrahydrofolate + 1-(5'-Phosphoribosyl)-5-formamido-4-imidazolecarboxamide (R04560, EC 2.1.2.3). Catalysed by phosphoribosylaminoimidazolecarboxamide formyltransferase / IMP cyclohydrolase: purH.
- (2S,3S)-3-Hydroxy-2-methylbutanoyl-CoA <=> 2-Methylacetoacetyl-CoA. (2S,3S)-3-Hydroxy-2-methylbutanoyl-CoA + NAD+ <=> 2-Methylacetoacetyl-CoA + NADH + H+ (R04203, EC 1.1.1.35). Catalysed by 3-hydroxyacyl-CoA dehydrogenase / enoyl-CoA hydratase / 3-hydroxybutyryl-CoA epimerase: fadJ.
- (2S,3S)-3-Hydroxy-2-methylbutanoyl-CoA <=> 2-Methylbut-2-enoyl-CoA. (2S,3S)-3-Hydroxy-2-methylbutanoyl-CoA <=> 2-Methylbut-2-enoyl-CoA + H2O (R04204, EC 4.2.1.17). Catalysed by 3-hydroxyacyl-CoA dehydrogenase / enoyl-CoA hydratase / 3-hydroxybutyryl-CoA epimerase: fadJ.
- 2-Octaprenyl-6-methoxy-1,4-benzoquinone <=> 2-Octaprenyl-3-methyl-6-methoxy-1,4-benzoquinone. 2-Octaprenyl-6-methoxy-1,4-benzoquinone + S-Adenosyl-L-methionine <=> 2-Octaprenyl-3-methyl-6-methoxy-1,4-benzoquinone + S-Adenosyl-L-homocysteine (R04990). Catalysed by demethylmenaquinone methyltransferase / 2-methoxy-6-polyprenyl-1,4-benzoquinol methylase: ubiE.
- 2-Octaprenyl-3-methyl-5-hydroxy-6-methoxy-1,4-benzoquinone <=> Ubiquinone-8. 2-Octaprenyl-3-methyl-5-hydroxy-6-methoxy-1,4-benzoquinone + S-Adenosyl-L-methionine <=> Ubiquinone-8 + S-Adenosyl-L-homocysteine (R05614, EC 2.1.1.64). Catalysed by 2-polyprenyl-6-hydroxyphenyl methylase / 3-demethylubiquinone-9 3-methyltransferase: ubiG.
- Divinyl chlorophyllide a <=> Chlorophyllide. Divinyl chlorophyllide a + NADPH + H+ <=> Chlorophyllide + NADP+ (R06272, EC 1.3.1.75). Catalysed by divinyl chlorophyllide a 8-vinyl-reductase: ROSMUCSMR3_01081.
- Protochlorophyllide <=> Divinylprotochlorophyllide. Divinylprotochlorophyllide + 2 H+ <=> Protochlorophyllide (R06271). Catalysed by divinyl protochlorophyllide a 8-vinyl-reductase: ROSMUCSMR3_02635.
- Protochlorophyllide <=> Divinylprotochlorophyllide. Divinylprotochlorophyllide + NADPH + H+ <=> Protochlorophyllide + NADP+ (R06896, EC 1.3.1.75). Catalysed by divinyl chlorophyllide a 8-vinyl-reductase: ROSMUCSMR3_01081.
- Chlorophyllide <=> Protochlorophyllide. Chlorophyllide + Oxidized ferredoxin + 2 ADP + 2 Orthophosphate <=> Protochlorophyllide + Reduced ferredoxin + 2 ATP + 2 H2O (R06282, EC 1.3.7.7). Catalysed by light-independent protochlorophyllide reductase subunit L: bchL (ROSMUCSMR3_00884); light-independent protochlorophyllide reductase subunit N: bchN (ROSMUCSMR3_00881); light-independent protochlorophyllide reductase subunit B: bchB (ROSMUCSMR3_00882).
- Chlorophyllide <=> Chlorophyll a. Chlorophyllide + Phytyl diphosphate <=> Chlorophyll a + Diphosphate (R06284, EC 2.5.1.62). Catalysed by chlorophyll/bacteriochlorophyll a synthase: ROSMUCSMR3_00877.
- Chlorophyllide b <=> Chlorophyll b. Chlorophyllide b + Phytyl diphosphate <=> Chlorophyll b + Diphosphate (R09067, EC 2.5.1.62). Catalysed by chlorophyll/bacteriochlorophyll a synthase: ROSMUCSMR3_00877.
- Chlorophyllide <=> 3-Vinylbacteriochlorophyllide a. Chlorophyllide + 2 Reduced ferredoxin + ATP + H2O + 2 H+ <=> 3-Vinylbacteriochlorophyllide a + 2 Oxidized ferredoxin + ADP + Orthophosphate (R09053, EC 1.3.7.15). Catalysed by 3,8-divinyl chlorophyllide a/chlorophyllide a reductase subunit X: bchX (ROSMUCSMR3_00905); 3,8-divinyl chlorophyllide a/chlorophyllide a reductase subunit Y: bchY (ROSMUCSMR3_00903); 3,8-divinyl chlorophyllide a/chlorophyllide a reductase subunit Z: bchZ (ROSMUCSMR3_00902).
- 3-Vinylbacteriochlorophyllide a <=> 3-Hydroxyethylbacteriochlorophyllide a. 3-Vinylbacteriochlorophyllide a + H2O <=> 3-Hydroxyethylbacteriochlorophyllide a (R09054, EC 4.2.1.165). Catalysed by 3-vinyl bacteriochlorophyllide hydratase: ROSMUCSMR3_00880.
- 3-Hydroxyethylbacteriochlorophyllide a <=> Bacteriochlorophyllide a. 3-Hydroxyethylbacteriochlorophyllide a + NAD+ <=> Bacteriochlorophyllide a + NADH + H+ (R09055, EC 1.1.1.396). Catalysed by bacteriochlorophyllide a dehydrogenase: ROSMUCSMR3_00906.
- Bacteriochlorophyllide a <=> Geranylgeranyl bacteriochlorophyllide a. Geranylgeranyl diphosphate + Bacteriochlorophyllide a <=> Geranylgeranyl bacteriochlorophyllide a + Diphosphate (R11514, EC 2.5.1.133). Catalysed by chlorophyll/bacteriochlorophyll a synthase: ROSMUCSMR3_00877.
- Chlorophyllide <=> 3-Hydroxyethylchlorophyllide a. Chlorophyllide + H2O <=> 3-Hydroxyethylchlorophyllide a (R09059, EC 4.2.1.165). Catalysed by 3-vinyl bacteriochlorophyllide hydratase: ROSMUCSMR3_00880.
- 3-Hydroxyethylchlorophyllide a <=> 3-Hydroxyethylbacteriochlorophyllide a. 3-Hydroxyethylchlorophyllide a + 2 Reduced ferredoxin + ATP + H2O + 2 H+ <=> 3-Hydroxyethylbacteriochlorophyllide a + 2 Oxidized ferredoxin + ADP + Orthophosphate (R09060, EC 1.3.7.15). Catalysed by 3,8-divinyl chlorophyllide a/chlorophyllide a reductase subunit X: bchX; 3,8-divinyl chlorophyllide a/chlorophyllide a reductase subunit Y: bchY; 3,8-divinyl chlorophyllide a/chlorophyllide a reductase subunit Z: bchZ.
- Bacteriochlorophyll a <=> Geranylgeranyl bacteriochlorophyllide a. Bacteriochlorophyll a + 3 NADP+ <=> Geranylgeranyl bacteriochlorophyllide a + 3 NADPH + 3 H+ (R11226, EC 1.3.1.111). Catalysed by geranylgeranyl diphosphate/geranylgeranyl-bacteriochlorophyllide a reductase: ROSMUCSMR3_00875.
- UDP-glucose <=> D-Glucose 1-phosphate. UTP + D-Glucose 1-phosphate <=> Diphosphate + UDP-glucose (R00289, EC 2.7.7.9). Catalysed by UTP--glucose-1-phosphate uridylyltransferase: gtaB (ROSMUCSMR3_02188).
- Enzyme N6-(dihydrolipoyl)lysine + NAD+ <=> Enzyme N6-(lipoyl)lysine + NADH + H+ (R07618, EC 1.8.1.4). Catalysed by dihydrolipoyl dehydrogenase: lpd, lpd3.

[Other genes on the map]
- ppdK (ROSMUCSMR3_03648): pyruvate, phosphate dikinase [K01006; EC 2.7.9.1]
- plsX (ROSMUCSMR3_00290): phosphate acyltransferase [K03621; EC 2.3.1.274]

[Modules complete in this genome]
- Valine/isoleucine biosynthesis, pyruvate => valine / 2-oxobutanoate => isoleucine (M00019)
- Cysteine biosynthesis, serine => cysteine (M00021)
- Shikimate pathway, phosphoenolpyruvate + erythrose-4P => chorismate (M00022)
- Tryptophan biosynthesis, chorismate => tryptophan (M00023)
- C10-C20 isoprenoid biosynthesis, bacteria (M00364)
- C5 isoprenoid biosynthesis, non-mevalonate pathway (M00096)
- Leucine biosynthesis, 2-oxoisovalerate => 2-oxoisocaproate (M00432)
- dTDP-L-Rha biosynthesis, Glc-1P => dTDP-L-Rha (M00793)
- Spirilloxanthin biosynthesis, bacteria, lycopene => spirilloxanthin (M01039)
